One subsystem of AGORA2 Aeromonas hydrophila 259, a genome-scale metabolic model of Aeromonas hydrophila 259, version 2.01: 13 reactions and 19 genes.

1. 3,4-Dihydroxy-2-butanone-4-phosphate synthase, EC 4.1.99.12
   D-ribulose 5-phosphate(2-) => 3,4-dihydroxy-2-butanone 4-phosphate + Formate + proton  (cytosol)
   Genes: 1268079.3."1376_6.peg or 1268079.3.3742_6".peg

2. riboflavin synthase, EC 2.5.1.9
   4-(1-D-Ribitylamino)-5-aminouracil + 3,4-dihydroxy-2-butanone 4-phosphate => 6,7-Dimethyl-8-(1-D-ribityl)lumazine + 2 Water + hydrogenphosphate  (cytosol)
   Genes: 1268079.3.1377_8.peg

3. riboflavin synthase, EC 2.5.1.9
   2 6,7-Dimethyl-8-(1-D-ribityl)lumazine => 4-(1-D-Ribitylamino)-5-aminouracil + Riboflavin  (cytosol)
   Genes: 1268079.3."1375_10.peg or 1268079.3.1744_10".peg

4. Riboflavin Kinase, EC 2.7.1.26
   ATP + Riboflavin => ADP + FMN + proton  (cytosol)
   Genes: 1268079.3.3245_17_19.peg

5. FMN Adenylyltransferase, EC 2.7.7.2
   ATP + FMN + proton => Flavin adenine dinucleotide oxidized + Diphosphate  (cytosol)
   Genes: 1268079.3.3245_17_19.peg

6. diaminohydroxyphosphoribosylaminopryrimidine deaminase (25drapp), EC 3.5.4.26
   2,5-Diamino-6-(ribosylamino)-4-(3H)-pyrimidinone 5-phosphate + Water + proton => 5-Amino-6-(5-phosphoribosylamino)uracil + Ammonium  (cytosol)
   Genes: 1268079.3.1374_2_5.peg

7. 5-amino-6-(5-phosphoribosylamino)uracil reductase, EC 1.1.1.193
   5-Amino-6-(5-phosphoribosylamino)uracil + proton + Nicotinamide adenine dinucleotide phosphate - reduced => 5-Amino-6-(5-phosphoribitylamino)uracil + Nicotinamide adenine dinucleotide phosphate  (cytosol)
   Genes: 1268079.3.1374_2_5.peg

8. pyrimidine phosphatase, EC 3.1.3.-
   5-Amino-6-(5-phosphoribitylamino)uracil + Water => 4-(1-D-Ribitylamino)-5-aminouracil + hydrogenphosphate  (cytosol)

9. Ferroxidase, EC 1.16.3.1
   4 Fe2+ + 4 proton + O2 => 4 Fe3+ + 2 Water  (cytosol)
   Genes: F882_RS0105770

10. GTP cyclohydrolase II, EC 3.5.4.25
   GTP + 3 Water => 2,5-Diamino-6-hydroxy-4-(5-phosphoribosylamino)-pyrimidine + Formate + 2 proton + Diphosphate  (cytosol)
   Genes: 1268079.3."1376_6.peg or 1268079.3.4284".peg

11. diaminohydroxyphosphoribosylaminopyrimidine deaminase, EC 3.5.4.26
   2,5-Diamino-6-hydroxy-4-(5-phosphoribosylamino)-pyrimidine + Water + proton => 5-Amino-6-(5-phosphoribosylamino)uracil + Ammonium  (cytosol)
   Genes: (F882_RS0107050 and F882_RS0107050) or (F882_RS0104445 or WP_017784273.1)

12. GTP diphosphokinase, EC 2.7.6.5
   ATP + GTP => AMP + Guanosine 3-diphosphate 5-triphosphate + proton  (cytosol)
   Genes: F882_RS0117305 or F882_RS0112110 or WP_005309420.1

13. 5-Nucleotidase (dTMP), EC 3.1.3.35, 3.1.3.5, 3.1.3.89
   Water + NMN => hydrogenphosphate + N-Ribosylnicotinamide  (cytosol)
   Genes: (F882_RS0111755 or F882_RS0115615 or F882_RS0105415) or F882_RS0120490

Subsystem: Vitamin B2 metabolism